CD196_heme (qBioTurin/EpiCell_CDifficile): Alanine and Aspartate Metabolism
Organism: Clostridioides difficile CD196
9 reactions and 22 genes.
The model file names no subsystems; reactions are grouped by the subsystem or pathway that their identifiers have in BiGG, VMH, KEGG or MetaCyc, so a group may be only a fragment of its pathway.

reaction | equation | compartment | EC | gene rule | PMID
alanine racemase | L-alanine <-> D-alanine | cytosol | 5.1.1.1 | 645462.11.peg.1642 or 645462.11.peg.3465 | -
D-alanine--D-alanine ligase (EC 6.3.2.4) | ATP + 2 D-alanine -> H+ + phosphate + ADP + D-Alanyl-D-alanine | cytosol | - | 645462.11.peg.1640 or 645462.11.peg.1336 | -
argininosuccinate synthase, reversible | ATP + L-aspartate(1-) + L-citrulline <-> H+ + AMP + Diphosphate + N(omega)-(L-Arginino)succinate | cytosol | - | 645462.11.peg.1813 | -
asparagine synthase (glutamine-hydrolysing) | H2O + ATP + L-glutamine + L-aspartate(1-) -> H+ + L-glutamate(1-) + AMP + Diphosphate + L-asparagine | cytosol | 6.3.5.4 | 645462.11.peg.1646 or 645462.11.peg.391 | -
L-Asparagine amidohydrolase Alanine and aspartate metabolism / Cyanoamino acid metabolism / Nitrogen metabolism EC:3.5.1.1 EC:3.5.1.38 | H2O + L-asparagine -> Ammonium + L-aspartate(1-) | cytosol | - | 645462.11.peg.2513 | -
asparagine synthetase | ATP + Ammonium + L-aspartate(1-) -> H+ + AMP + Diphosphate + L-asparagine | cytosol | 6.3.1.1, 6.3.5.4 | 645462.11.peg.2692 | -
L-aspartate oxidase | H2O + O2 + L-aspartate(1-) -> Ammonium + Hydrogen peroxide + Oxaloacetate | cytosol | 1.4.3.16, 1.4.3.2 | 645462.11.peg.2354 | -
aspartate transaminase | 2-Oxoglutarate + L-aspartate(1-) <-> L-glutamate(1-) + Oxaloacetate | cytosol | 2.6.1.1 | 645462.11.peg.121 or 645462.11.peg.1261 or 645462.11.peg.1335 or 645462.11.peg.2240 or 645462.11.peg.2365 or 645462.11.peg.2479 or 645462.11.peg.2834 or 645462.11.peg.3354 or 645462.11.peg.3424 or 645462.11.peg.998 | -
L-aspartase | L-aspartate(1-) -> Ammonium + Fumarate | cytosol | 4.3.1.1 | 645462.11.peg.1244 or 645462.11.peg.2037 | -

Genes: 645462.11.peg.1640, 645462.11.peg.1336, 645462.11.peg.1642, 645462.11.peg.3465, 645462.11.peg.1813, 645462.11.peg.1646, 645462.11.peg.391, 645462.11.peg.2692, 645462.11.peg.2354, 645462.11.peg.1244, 645462.11.peg.2037, 645462.11.peg.121, 645462.11.peg.1261, 645462.11.peg.1335, 645462.11.peg.2240, 645462.11.peg.2365, 645462.11.peg.2479, 645462.11.peg.2834, 645462.11.peg.3354, 645462.11.peg.3424, 645462.11.peg.998, 645462.11.peg.2513